A KEGG organism pathway
Organism: Paenibacillus aurantius (Prokaryotes > Bacteria > Bacilli > Paenibacillus) (part 6 of 7)
Derived from the reference map by orthology, which does not show that the pathway is active here.

[Further reactions]
* dATP <=> dADP. dATP + Pyruvate <=> dADP + Phosphoenolpyruvate (R01138, EC 2.7.1.40). Catalysed by pyruvate kinase: pyk.
* dADP <=> dAMP. ATP + dAMP <=> ADP + dADP (R01547, EC 2.7.4.3). Catalysed by adenylate kinase: MJA45_01435.
* dAMP <=> Deoxyadenosine. dAMP + H2O <=> Deoxyadenosine + Orthophosphate (R02088, EC 3.1.3.5, 3.1.3.89). Catalysed by 5'-nucleotidase: MJA45_20335; 5'-deoxynucleotidase: yfbR.
* Deoxyadenosine <=> Adenine. Deoxyadenosine + Orthophosphate <=> Adenine + 2-Deoxy-D-ribose 1-phosphate (R02557, EC 2.4.2.1). Catalysed by purine-nucleoside phosphorylase: MJA45_17165, MJA45_17170.
* Methanesulfonic acid <=> Sulfite. Methanesulfonic acid + Reduced FMN + Oxygen <=> FMN + Sulfite + H2O + Formaldehyde (R10206, EC 1.14.14.34, 1.14.14.5). Catalysed by FMN reductase: ssuE (MJA45_07345).
* Cob(I)yrinate a,c diamide <=> Adenosyl cobyrinate a,c diamide. Cob(I)yrinate a,c diamide + ATP <=> Adenosyl cobyrinate a,c diamide + Triphosphate (R05220, EC 2.5.1.17). Catalysed by cob(I)alamin adenosyltransferase: MJA45_21770.
* 1-(5'-Phosphoribosyl)-5-amino-4-imidazolecarboxamide <=> 5-Amino-4-imidazolecarboxyamide. 1-(5'-Phosphoribosyl)-5-amino-4-imidazolecarboxamide + Diphosphate <=> 5-Amino-4-imidazolecarboxyamide + 5-Phospho-alpha-D-ribose 1-diphosphate (R04378, EC 2.4.2.7). Catalysed by adenine phosphoribosyltransferase: MJA45_08265.
* Hypoxanthine <=> Adenine. Adenine + H2O <=> Hypoxanthine + Ammonia (R01244, EC 3.5.4.2). Catalysed by adenine deaminase: MJA45_02420.
* Hypoxanthine <=> Deoxyinosine. Deoxyinosine + Orthophosphate <=> Hypoxanthine + 2-Deoxy-D-ribose 1-phosphate (R02748, EC 2.4.2.1). Catalysed by purine-nucleoside phosphorylase: MJA45_17165, MJA45_17170.
* IMP <=> Hypoxanthine. IMP + Diphosphate <=> Hypoxanthine + 5-Phospho-alpha-D-ribose 1-diphosphate (R01132, EC 2.4.2.8). Catalysed by hypoxanthine phosphoribosyltransferase: hpt.
* Dimethylallyl diphosphate <=> tRNA containing 6-isopentenyladenosine. Dimethylallyl diphosphate + tRNA adenine <=> Diphosphate + tRNA containing 6-isopentenyladenosine (R01122, EC 2.5.1.75). Catalysed by tRNA dimethylallyltransferase: miaA (MJA45_16120).
* 3-Methyl-2-oxobutanoic acid <=> [Dihydrolipoyllysine-residue (2-methylpropanoyl)transferase] S-(2-methylpropanoyl)dihydrolipoyllysine. 3-Methyl-2-oxobutanoic acid + Enzyme N6-(lipoyl)lysine <=> [Dihydrolipoyllysine-residue (2-methylpropanoyl)transferase] S-(2-methylpropanoyl)dihydrolipoyllysine + CO2 (R01701, EC 1.2.4.4). Catalysed by 2-oxoisovalerate dehydrogenase E1 component subunit alpha: MJA45_17255; 2-oxoisovalerate dehydrogenase E1 component subunit beta: MJA45_17250.
* 2-Oxobutanoate <=> Propanoyl-CoA. 2 Oxidized ferredoxin + 2-Oxobutanoate + CoA <=> 2 Reduced ferredoxin + Propanoyl-CoA + CO2 + 2 H+ (R01199, EC 1.2.7.1). Catalysed by pyruvate ferredoxin oxidoreductase alpha subunit: MJA45_12605; pyruvate ferredoxin oxidoreductase gamma subunit: MJA45_12600.
* 2-Oxobutanoate <=> 2-(alpha-Hydroxypropyl)thiamine diphosphate. 2-Oxobutanoate + Thiamin diphosphate <=> 2-(alpha-Hydroxypropyl)thiamine diphosphate + CO2 (R10996, EC 1.2.4.4). Catalysed by 2-oxoisovalerate dehydrogenase E1 component subunit alpha: MJA45_17255; 2-oxoisovalerate dehydrogenase E1 component subunit beta: MJA45_17250.
* 2-(alpha-Hydroxypropyl)thiamine diphosphate <=> Enzyme N6-(S-propyldihydrolipoyl)lysine. 2-(alpha-Hydroxypropyl)thiamine diphosphate + Enzyme N6-(lipoyl)lysine <=> Enzyme N6-(S-propyldihydrolipoyl)lysine + Thiamin diphosphate (R10997, EC 1.2.4.4). Catalysed by 2-oxoisovalerate dehydrogenase E1 component subunit alpha: MJA45_17255; 2-oxoisovalerate dehydrogenase E1 component subunit beta: MJA45_17250.
* (S)-3-Methyl-2-oxopentanoic acid <=> [Dihydrolipoyllysine-residue (2-methylpropanoyl)transferase] S-(2-methylbutanoyl)dihydrolipoyllysine. (S)-3-Methyl-2-oxopentanoic acid + Enzyme N6-(lipoyl)lysine <=> [Dihydrolipoyllysine-residue (2-methylpropanoyl)transferase] S-(2-methylbutanoyl)dihydrolipoyllysine + CO2 (R04225, EC 1.2.4.4). Catalysed by 2-oxoisovalerate dehydrogenase E1 component subunit alpha: MJA45_17255; 2-oxoisovalerate dehydrogenase E1 component subunit beta: MJA45_17250.
* (S)-2-Methylbutanoyl-CoA <=> [Dihydrolipoyllysine-residue (2-methylpropanoyl)transferase] S-(2-methylbutanoyl)dihydrolipoyllysine. (S)-2-Methylbutanoyl-CoA + Enzyme N6-(dihydrolipoyl)lysine <=> CoA + [Dihydrolipoyllysine-residue (2-methylpropanoyl)transferase] S-(2-methylbutanoyl)dihydrolipoyllysine (R03174, EC 2.3.1.168). Catalysed by 2-oxoisovalerate dehydrogenase E2 component (dihydrolipoyl transacylase): MJA45_17245.
* alpha-D-Glucose <=> D-Fructose (R00878, EC 5.3.1.5). Catalysed by xylose isomerase: xylA (MJA45_12895).
* D-Fructose <=> D-Fructose 6-phosphate. ATP + D-Fructose <=> ADP + D-Fructose 6-phosphate (R00760, EC 2.7.1.4). Catalysed by fructokinase: MJA45_23570.
* D-Fructose 1-phosphate <=> Glycerone phosphate. D-Fructose 1-phosphate <=> Glycerone phosphate + D-Glyceraldehyde (R02568, EC 4.1.2.13). Catalysed by fructose-bisphosphate aldolase, class II: MJA45_15755, fba.
* alpha-D-Glucose <=> beta-D-Glucose (R01602, EC 5.1.3.3). Catalysed by aldose 1-epimerase: MJA45_06070, MJA45_14120.
* beta-D-Glucose <=> beta-D-Glucose 6-phosphate. ATP + beta-D-Glucose <=> ADP + beta-D-Glucose 6-phosphate (R01600, EC 2.7.1.2). Catalysed by glucokinase: MJA45_06850, MJA45_15720, MJA45_25965.
* alpha-D-Glucose <=> Dextrin. Dextrin + H2O <=> D-Glucose + Dextrin (R01791, EC 3.2.1.10). Catalysed by oligo-1,6-glucosidase: MJA45_12735.
* alpha-D-Glucose 6-phosphate <=> alpha-D-Glucose. Protein N(pi)-phospho-L-histidine + D-Glucose <=> Protein histidine + alpha-D-Glucose 6-phosphate (R02738, EC 2.7.1.199). Catalysed by glucose PTS system EIICBA or EIICB component: MJA45_11595.
* CTP <=> CMP. CTP + H2O <=> CMP + Diphosphate (R00515, EC 3.6.1.-). Catalysed by nucleoside triphosphate pyrophosphatase: MJA45_08060.
* CMP <=> Cytidine. CMP + H2O <=> Cytidine + Orthophosphate (R00511, EC 3.1.3.5). Catalysed by 5'-nucleotidase: MJA45_20335.
* Cytidine <=> Uridine. Cytidine + H2O <=> Uridine + Ammonia (R01878, EC 3.5.4.5). Catalysed by cytidine deaminase: cdd (MJA45_10725).
* Cytidine <=> Cytosine. Cytidine + Orthophosphate <=> Cytosine + alpha-D-Ribose 1-phosphate (R02296, EC 2.4.2.2). Catalysed by pyrimidine-nucleoside phosphorylase: MJA45_17155; purine/pyrimidine-nucleoside phosphorylase: MJA45_22605.
* CMP <=> Cytidine. ATP + Cytidine <=> ADP + CMP (R00513, EC 2.7.1.48). Catalysed by uridine kinase: udk (MJA45_27350).
* CMP <=> Cytidine. UTP + Cytidine <=> UDP + CMP (R00516). Catalysed by uridine kinase: udk.
* CMP <=> Cytidine. GTP + Cytidine <=> GDP + CMP (R00517, EC 2.7.1.48). Catalysed by uridine kinase: udk.
* CMP <=> Cytidine. dATP + Cytidine <=> dADP + CMP (R01548). Catalysed by uridine kinase: udk.
* CMP <=> Cytidine. dGTP + Cytidine <=> dGDP + CMP (R02091). Catalysed by uridine kinase: udk.
* CMP <=> Cytidine. dCTP + Cytidine <=> dCDP + CMP (R02371). Catalysed by uridine kinase: udk.
* CMP <=> Cytidine. dUTP + Cytidine <=> dUDP + CMP (R02372). Catalysed by uridine kinase: udk.
* CDP <=> CMP. ATP + CMP <=> ADP + CDP (R00512, EC 2.7.4.25). Catalysed by CMP/dCMP kinase: cmk (MJA45_16905).
* dUDP <=> dUMP. ATP + dUMP <=> ADP + dUDP (R02098, EC 2.7.4.9). Catalysed by dTMP kinase: tmk.
* dUMP <=> dCMP. dCMP + H2O <=> dUMP + Ammonia (R01663, EC 3.5.4.12). Catalysed by dCMP deaminase: MJA45_10475.
* D-Lysine <=> 6-Amino-2-oxohexanoate. D-Lysine + 2-Oxo acid <=> 6-Amino-2-oxohexanoate + D-Amino acid (R02851, EC 2.6.1.21). Catalysed by D-alanine transaminase: dat.
* L-Serine <=> D-Serine (R00589, EC 5.1.1.10). Catalysed by amino-acid racemase: MJA45_04115.
* L-Serine <=> Dehydroalanine. L-Serine <=> Dehydroalanine + H2O (R00590, EC 4.3.1.17). Catalysed by L-serine dehydratase: sdaAA, sdaAB.
* L-Serine <=> 5,10-Methylenetetrahydromethanopterin. L-Serine + 5,6,7,8-Tetrahydromethanopterin <=> 5,10-Methylenetetrahydromethanopterin + Glycine + H2O (R09099, EC 2.1.2.1). Catalysed by glycine hydroxymethyltransferase: glyA.
* Chitin <=> N-Acetyl-D-glucosamine. Chitin + H2O <=> N-Acetyl-D-glucosamine + Chitin (R01206, EC 3.2.1.14). Catalysed by chitinase: MJA45_23310.
* N-Acetyl-D-glucosamine <=> N-Acetyl-D-mannosamine (R01207, EC 5.1.3.8). Catalysed by N-acylglucosamine 2-epimerase: MJA45_08045.
* Chitin <=> Chitobiose. Chitin + H2O <=> Chitobiose + Chitin (R02334, EC 3.2.1.14). Catalysed by chitinase: MJA45_23310.
* Chitobiose <=> N-Acetyl-D-glucosamine. Chitobiose + H2O <=> 2 N-Acetyl-D-glucosamine (R00022, EC 3.2.1.52). Catalysed by beta-N-acetylhexosaminidase: nagZ (MJA45_02755), nagZ (MJA45_07460); hexosaminidase: MJA45_04735, MJA45_07700.
* Uroporphyrinogen I <=> Coproporphyrinogen I. Uroporphyrinogen I <=> Coproporphyrinogen I + 4 CO2 (R04972, EC 4.1.1.37). Catalysed by uroporphyrinogen decarboxylase: hemE.
* Heme <=> Heme O. Heme + H2O + trans,trans-Farnesyl diphosphate <=> Heme O + Diphosphate (R07411, EC 2.5.1.141). Catalysed by heme o synthase: cyoE (MJA45_06130).
* Heme O <=> Heme A. Heme O + H2O + 2 Acceptor <=> Heme A + 2 Reduced acceptor (R07412, EC 1.17.99.9). Catalysed by heme a synthase: MJA45_06230.
* Hydroxyproline <=> L-1-Pyrroline-3-hydroxy-5-carboxylate. Hydroxyproline + NAD+ <=> L-1-Pyrroline-3-hydroxy-5-carboxylate + NADH + H+ (R03291, EC 1.5.1.2). Catalysed by pyrroline-5-carboxylate reductase: proC.
* Hydroxyproline <=> L-1-Pyrroline-3-hydroxy-5-carboxylate. Hydroxyproline + NADP+ <=> L-1-Pyrroline-3-hydroxy-5-carboxylate + NADPH + H+ (R03293, EC 1.5.1.2). Catalysed by pyrroline-5-carboxylate reductase: proC.
* alpha-D-Ribose 1-phosphate <=> D-Ribose 5-phosphate (R01057, EC 5.4.2.2, 5.4.2.7). Catalysed by phosphoglucomutase: MJA45_00430; phosphopentomutase: deoB (MJA45_17175).
* UMP <=> UTP. UTP + H2O <=> UMP + Diphosphate (R00662, EC 3.6.1.-). Catalysed by nucleoside triphosphate pyrophosphatase: MJA45_08060.
* UMP <=> Uridine. UMP + H2O <=> Uridine + Orthophosphate (R00963, EC 3.1.3.5). Catalysed by 5'-nucleotidase: MJA45_20335.
* UMP <=> Uracil. UMP + Diphosphate <=> Uracil + 5-Phospho-alpha-D-ribose 1-diphosphate (R00966, EC 2.4.2.9). Catalysed by uracil phosphoribosyltransferase: upp (MJA45_00245); pyrimidine operon attenuation protein / uracil phosphoribosyltransferase: pyrR (MJA45_11130).
* UMP <=> Uridine. UTP + Uridine <=> UDP + UMP (R00967). Catalysed by uridine kinase: udk.
* UMP <=> Uridine. GTP + Uridine <=> GDP + UMP (R00968, EC 2.7.1.48). Catalysed by uridine kinase: udk.
* UMP <=> Uridine. ITP + Uridine <=> IDP + UMP (R00970). Catalysed by uridine kinase: udk.
* UMP <=> Uridine. dGTP + Uridine <=> dGDP + UMP (R01880). Catalysed by uridine kinase: udk.
* UMP <=> Uridine. dTTP + Uridine <=> dTDP + UMP (R02097). Catalysed by uridine kinase: udk.
* UMP <=> Uridine. dCTP + Uridine <=> dCDP + UMP (R02327). Catalysed by uridine kinase: udk.
* UMP <=> Uridine. dUTP + Uridine <=> dUDP + UMP (R02332). Catalysed by uridine kinase: udk.
* Thiamin diphosphate <=> Thiamin monophosphate. Thiamin diphosphate + H2O <=> Thiamin monophosphate + Orthophosphate (R00615, EC 3.6.1.15, 3.6.1.-). Catalysed by nucleoside-triphosphatase: MJA45_02155; ribosome biogenesis GTPase / thiamine phosphate phosphatase: rsgA.
* Thiamin diphosphate <=> Thiamin triphosphate. Thiamin diphosphate + ADP <=> Thiamin triphosphate + AMP (R11319, EC 2.7.4.3). Catalysed by adenylate kinase: MJA45_01435.
* Inositol 1-phosphate <=> myo-Inositol. Inositol 1-phosphate + H2O <=> myo-Inositol + Orthophosphate (R01185, EC 3.1.3.25). Catalysed by myo-inositol-1(or 4)-monophosphatase: MJA45_02935, MJA45_03420.
* myo-Inositol <=> 2,4,6/3,5-Pentahydroxycyclohexanone. myo-Inositol + NAD+ <=> 2,4,6/3,5-Pentahydroxycyclohexanone + NADH + H+ (R01183, EC 1.1.1.18). Catalysed by myo-inositol 2-dehydrogenase / D-chiro-inositol 1-dehydrogenase: MJA45_00140, MJA45_09460, iolG (MJA45_22225).
* 2,4,6/3,5-Pentahydroxycyclohexanone <=> 3D-3,5/4-Trihydroxycyclohexane-1,2-dione. 2,4,6/3,5-Pentahydroxycyclohexanone <=> 3D-3,5/4-Trihydroxycyclohexane-1,2-dione + H2O (R02782, EC 4.2.1.44). Catalysed by inosose dehydratase: iolE (MJA45_22245).
* 3D-3,5/4-Trihydroxycyclohexane-1,2-dione <=> 5-Deoxy-D-glucuronate. 3D-3,5/4-Trihydroxycyclohexane-1,2-dione + H2O <=> 5-Deoxy-D-glucuronate (R08603, EC 3.7.1.22). Catalysed by 3D-(3,5/4)-trihydroxycyclohexane-1,2-dione acylhydrolase (decyclizing): iolD (MJA45_22250).
* 5-Deoxy-D-glucuronate <=> 2-Deoxy-5-keto-D-gluconic acid (R08503, EC 5.3.1.30). Catalysed by 5-deoxy-glucuronate isomerase: iolB (MJA45_22220).
* D-Tagaturonate <=> D-Fructuronate (R11624, EC 5.1.2.7). Catalysed by tagaturonate epimerase: MJA45_10280, MJA45_11530.
* Links Menaquinol and Menaquinone. 2 Menaquinol + Oxygen + n H+ <=> 2 Menaquinone + 2 H2O + n H+ (R09492, EC 7.1.1.5). Catalysed by cytochrome aa3-600 menaquinol oxidase subunit II: qoxA (MJA45_27765); cytochrome aa3-600 menaquinol oxidase subunit I: MJA45_27760.
* Menaquinone <=> Menaquinol. Menaquinone + H+ + NADH <=> Menaquinol + NAD+ (R02964, EC 1.6.5.2). Catalysed by NAD(P)H dehydrogenase (quinone): MJA45_28370; NAD(P)H dehydrogenase (quinone): MJA45_12675.
* 2-Polyprenyl-6-methoxy-1,4-benzoquinone <=> 2-Polyprenyl-3-methyl-6-methoxy-1,4-benzoquinone. 2-Polyprenyl-6-methoxy-1,4-benzoquinone + S-Adenosyl-L-methionine <=> 2-Polyprenyl-3-methyl-6-methoxy-1,4-benzoquinone + S-Adenosyl-L-homocysteine (R08774). Catalysed by demethylmenaquinone methyltransferase / 2-methoxy-6-polyprenyl-1,4-benzoquinol methylase: MJA45_16800.
* Links Ubiquinol and Ubiquinone. 2 Ubiquinol + Oxygen + 4 H+ <=> 2 Ubiquinone + 2 H2O + 4 H+ (R11325, EC 7.1.1.7). Catalysed by cytochrome bd ubiquinol oxidase subunit I: MJA45_20145, MJA45_26955; cytochrome bd ubiquinol oxidase subunit II: MJA45_20150, MJA45_26950.
* meso-2,6-Diaminoheptanedioate <=> UDP-N-acetylmuramoyl-L-alanyl-gamma-D-glutamyl-meso-2,6-diaminopimelate. ATP + UDP-N-acetylmuramoyl-L-alanyl-D-glutamate + meso-2,6-Diaminoheptanedioate <=> ADP + Orthophosphate + UDP-N-acetylmuramoyl-L-alanyl-gamma-D-glutamyl-meso-2,6-diaminopimelate (R02788, EC 6.3.2.13). Catalysed by UDP-N-acetylmuramoyl-L-alanyl-D-glutamate--2,6-diaminopimelate ligase: MJA45_10990, MJA45_14495.
* UDP-N-acetylmuramoyl-L-alanyl-gamma-D-glutamyl-meso-2,6-diaminopimelate <=> UDP-N-acetylmuramoyl-L-alanyl-D-glutamyl-6-carboxy-L-lysyl-D-alanyl-D-alanine. ATP + UDP-N-acetylmuramoyl-L-alanyl-gamma-D-glutamyl-meso-2,6-diaminopimelate + D-Alanyl-D-alanine <=> ADP + Orthophosphate + UDP-N-acetylmuramoyl-L-alanyl-D-glutamyl-6-carboxy-L-lysyl-D-alanyl-D-alanine (R04617, EC 6.3.2.10). Catalysed by UDP-N-acetylmuramoyl-tripeptide--D-alanyl-D-alanine ligase: murF (MJA45_01740), murF (MJA45_10995).
* UDP-N-acetylmuramoyl-L-alanyl-D-glutamyl-6-carboxy-L-lysyl-D-alanyl-D-alanine <=> Undecaprenyl-diphospho-N-acetylmuramoyl-L-alanyl-D-glutamyl-meso-2,6-diaminopimeloyl-D-alanyl-D-alanine. UDP-N-acetylmuramoyl-L-alanyl-D-glutamyl-6-carboxy-L-lysyl-D-alanyl-D-alanine + di-trans,poly-cis-Undecaprenyl phosphate <=> UMP + Undecaprenyl-diphospho-N-acetylmuramoyl-L-alanyl-D-glutamyl-meso-2,6-diaminopimeloyl-D-alanyl-D-alanine (R05630, EC 2.7.8.13). Catalysed by phospho-N-acetylmuramoyl-pentapeptide-transferase: mraY (MJA45_11000), mraY (MJA45_28310).
* Undecaprenyl-diphospho-N-acetylmuramoyl-L-alanyl-D-glutamyl-meso-2,6-diaminopimeloyl-D-alanyl-D-alanine <=> Undecaprenyl-diphospho-N-acetylmuramoyl-(N-acetylglucosamine)-L-alanyl-D-glutamyl-meso-2,6-diaminopimeloyl-D-alanyl-D-alanine. Undecaprenyl-diphospho-N-acetylmuramoyl-L-alanyl-D-glutamyl-meso-2,6-diaminopimeloyl-D-alanyl-D-alanine + UDP-N-acetyl-alpha-D-glucosamine <=> Undecaprenyl-diphospho-N-acetylmuramoyl-(N-acetylglucosamine)-L-alanyl-D-glutamyl-meso-2,6-diaminopimeloyl-D-alanyl-D-alanine + UDP (R05032, EC 2.4.1.227). Catalysed by UDP-N-acetylglucosamine--N-acetylmuramyl-(pentapeptide) pyrophosphoryl-undecaprenol N-acetylglucosamine transferase: murG (MJA45_11015), MJA45_24325.
* Sucrose <=> D-Glucose + D-Fructose. Sucrose + H2O <=> D-Fructose + D-Glucose (R00801, EC 3.2.1.10, 3.2.1.20, 3.2.1.26). Catalysed by oligo-1,6-glucosidase: MJA45_12735; alpha-glucosidase: MJA45_14080; beta-fructofuranosidase: MJA45_23575.
* Cellobiose <=> D-Glucose. Cellobiose + H2O <=> 2 D-Glucose (R00306, EC 3.2.1.21). Catalysed by beta-glucosidase: MJA45_23325, MJA45_23605.
* Cellodextrin <=> Cellobiose. Cellodextrin + (n-2) H2O <=> (n-2) D-Glucose + Cellobiose (R02887, EC 3.2.1.21). Catalysed by beta-glucosidase: MJA45_23325, MJA45_23605.
* beta-D-Glucoside <=> D-Glucose. beta-D-Glucoside + H2O <=> D-Glucose + ROH (R03527, EC 3.2.1.21). Catalysed by beta-glucosidase: MJA45_23325, MJA45_23605.
* 2,5-Dioxopentanoate <=> 2-Oxoglutarate. 2,5-Dioxopentanoate + NAD+ + H2O <=> 2-Oxoglutarate + NADH + H+ (R11768, EC 1.2.1.-). Catalysed by alpha-ketoglutaric semialdehyde dehydrogenase: MJA45_14850.
* 2-Dehydro-3-deoxy-L-arabinonate <=> 2,5-Dioxopentanoate. 2-Dehydro-3-deoxy-L-arabinonate <=> 2,5-Dioxopentanoate + H2O (R02278, EC 4.2.1.43). Catalysed by 2-keto-3-deoxy-L-arabinonate dehydratase: MJA45_14130.
* L-Xylulose <=> L-Xylulose 1-phosphate. ATP + L-Xylulose <=> ADP + L-Xylulose 1-phosphate (R01902, EC 2.7.1.5). Catalysed by rhamnulokinase: MJA45_10305.
* L-Arabinose <=> L-Ribulose (R01761, EC 5.3.1.4). Catalysed by L-arabinose isomerase: araA (MJA45_20765).
* O-Succinyl-L-homoserine <=> 2-Oxobutanoate. O-Succinyl-L-homoserine + H2O <=> 2-Oxobutanoate + Succinate + Ammonia (R00999, EC 2.5.1.48). Catalysed by cystathionine gamma-synthase: MJA45_21640.
* O-Succinyl-L-homoserine <=> L-Homocysteine. O-Succinyl-L-homoserine + Hydrogen sulfide <=> L-Homocysteine + Succinate (R01288, EC 2.5.1.48). Catalysed by cystathionine gamma-synthase: MJA45_21640.
* (Indol-3-yl)acetamide <=> Indole-3-acetate. (Indol-3-yl)acetamide + H2O <=> Indole-3-acetate + Ammonia (R03096, EC 3.5.1.4). Catalysed by amidase: MJA45_18560, MJA45_21860.
* 3-Hydroxyanthranilate <=> Cinnavalininate. 2 3-Hydroxyanthranilate + 4 Oxygen <=> Cinnavalininate + 2 Superoxide + 2 Hydrogen peroxide + 2 H+ (R02670, EC 1.11.1.6). Catalysed by catalase: katA (MJA45_09980), MJA45_28335.
* Nicotinate D-ribonucleotide <=> Nicotinate. Nicotinate D-ribonucleotide + Diphosphate + ADP + Orthophosphate <=> Nicotinate + 5-Phospho-alpha-D-ribose 1-diphosphate + ATP + H2O + H+ (R01724, EC 6.3.4.21). Catalysed by nicotinate phosphoribosyltransferase: MJA45_01940.
* Nicotinate D-ribonucleotide <=> Nicotinate D-ribonucleoside. Nicotinate D-ribonucleotide + H2O <=> Nicotinate D-ribonucleoside + Orthophosphate (R03346, EC 3.1.3.5). Catalysed by 5'-nucleotidase: MJA45_20335.
* Nicotinate D-ribonucleoside <=> Nicotinate. Nicotinate D-ribonucleoside + Orthophosphate <=> Nicotinate + alpha-D-Ribose 1-phosphate + H+ (R02295, EC 2.4.2.1). Catalysed by purine-nucleoside phosphorylase: MJA45_17165, MJA45_17170.
* NAD+ <=> NADP+. ATP + NAD+ <=> ADP + NADP+ (R00104, EC 2.7.1.23). Catalysed by NAD+ kinase: MJA45_06000.
* NAD+ <=> Nicotinamide. NAD+ + Histone N6-acetyl-L-lysine + H2O <=> Nicotinamide + Histone-L-lysine + O-Acetyl-ADP-ribose + H+ (R10633, EC 2.3.1.286). Catalysed by NAD-dependent protein deacetylase/lipoamidase: MJA45_04605.
* NAD+ <=> Nicotinamide. NAD+ + Protein N6-acetyl-L-lysine + H2O <=> Nicotinamide + Protein lysine + O-Acetyl-ADP-ribose + H+ (R10634, EC 2.3.1.286). Catalysed by NAD-dependent protein deacetylase/lipoamidase: MJA45_04605.
* dGDP <=> dGTP. dGTP + Pyruvate <=> dGDP + Phosphoenolpyruvate (R01858, EC 2.7.1.40). Catalysed by pyruvate kinase: pyk.
* dGDP <=> dGMP. ATP + dGMP <=> ADP + dGDP (R02090, EC 2.7.4.8). Catalysed by guanylate kinase: gmk, MJA45_25690.
* dCDP <=> dCMP. ATP + dCMP <=> ADP + dCDP (R01665, EC 2.7.4.25). Catalysed by CMP/dCMP kinase: cmk.
* Links Enzyme N6-(lipoyl)lysine + 4-Methyl-2-oxopentanoate and [Dihydrolipoyllysine-residue (2-methylpropanoyl)transferase] S-(3-methylbutanoyl)dihydrolipoyllysine. 4-Methyl-2-oxopentanoate + Enzyme N6-(lipoyl)lysine <=> [Dihydrolipoyllysine-residue (2-methylpropanoyl)transferase] S-(3-methylbutanoyl)dihydrolipoyllysine + CO2 (R01702, EC 1.2.4.4). Catalysed by 2-oxoisovalerate dehydrogenase E1 component subunit alpha: MJA45_17255; 2-oxoisovalerate dehydrogenase E1 component subunit beta: MJA45_17250.
* L-Alanine <=> Pyruvate. L-Alanine + NAD+ + H2O <=> Pyruvate + Ammonia + NADH + H+ (R00396, EC 1.4.1.1). Catalysed by alanine dehydrogenase: ald (MJA45_12635).
* L-Alanine <=> D-Alanine (R00401, EC 5.1.1.1). Catalysed by alanine racemase: alr (MJA45_22780).
* 4-Guanidinobutanamide <=> 4-Guanidinobutanoate. 4-Guanidinobutanamide + H2O <=> 4-Guanidinobutanoate + Ammonia (R03180, EC 3.5.1.4). Catalysed by amidase: MJA45_18560, MJA45_21860.
* L-Arginine <=> D-Arginine (R00567, EC 5.1.1.10). Catalysed by amino-acid racemase: MJA45_04115.
* D-Arginine <=> 5-Guanidino-2-oxopentanoate. D-Arginine + 2-Oxo acid <=> 5-Guanidino-2-oxopentanoate + D-Amino acid (R02924, EC 2.6.1.21). Catalysed by D-alanine transaminase: dat.
* Indole <=> L-Tryptophan. L-Serine + Indole <=> L-Tryptophan + H2O (R00674, EC 4.2.1.20). Catalysed by tryptophan synthase alpha chain: trpA; tryptophan synthase beta chain: trpB.
* D-Gluconic acid <=> 6-Phospho-D-gluconate. ATP + D-Gluconic acid <=> ADP + 6-Phospho-D-gluconate (R01737, EC 2.7.1.12). Catalysed by gluconokinase: gntK (MJA45_11540), gntK (MJA45_27285).
* 2-Dehydro-3-deoxy-D-gluconate <=> (4S)-4,6-Dihydroxy-2,5-dioxohexanoate. 2-Dehydro-3-deoxy-D-gluconate + NAD+ <=> (4S)-4,6-Dihydroxy-2,5-dioxohexanoate + NADH + H+ (R01542, EC 1.1.1.127). Catalysed by 2-dehydro-3-deoxy-D-gluconate 5-dehydrogenase: kduD (MJA45_08415).
* O-Phospho-L-serine <=> L-Cysteine. O-Phospho-L-serine + Hydrogen sulfide <=> L-Cysteine + Orthophosphate (R07274, EC 2.5.1.47). Catalysed by cysteine synthase: cysK.
* Thiamine <=> 5-(2-Hydroxyethyl)-4-methylthiazole + 4-Amino-5-hydroxymethyl-2-methylpyrimidine. Thiamine + H2O <=> 4-Amino-5-hydroxymethyl-2-methylpyrimidine + 5-(2-Hydroxyethyl)-4-methylthiazole + H+ (R02133, EC 3.5.99.2). Catalysed by thiaminase (transcriptional activator TenA): tenA (MJA45_07390).
* 4-Amino-5-aminomethyl-2-methylpyrimidine <=> 4-Amino-5-hydroxymethyl-2-methylpyrimidine. 4-Amino-5-aminomethyl-2-methylpyrimidine + H2O <=> 4-Amino-5-hydroxymethyl-2-methylpyrimidine + Ammonia (R09993, EC 3.5.99.2). Catalysed by thiaminase (transcriptional activator TenA): tenA.
* Thymine <=> Thymidine. Thymidine + Orthophosphate <=> Thymine + 2-Deoxy-D-ribose 1-phosphate (R01570, EC 2.4.2.2). Catalysed by pyrimidine-nucleoside phosphorylase: MJA45_17155; purine/pyrimidine-nucleoside phosphorylase: MJA45_22605.
* Thymidine <=> dTMP. ATP + Thymidine <=> ADP + dTMP (R01567, EC 2.7.1.21). Catalysed by thymidine kinase: MJA45_15665.
* dTTP <=> dTMP. dTTP + H2O <=> dTMP + Diphosphate (R11323, EC 3.6.1.-). Catalysed by nucleoside triphosphate pyrophosphatase: MJA45_08060.
* Thymidine <=> dTMP. dTMP + H2O <=> Thymidine + Orthophosphate (R01569, EC 3.1.3.5, 3.1.3.89). Catalysed by 5'-nucleotidase: MJA45_20335; 5'-deoxynucleotidase: yfbR.
* 3-Hydroxypimeloyl-CoA <=> 3-Oxopimeloyl-CoA. 3-Hydroxypimeloyl-CoA + NAD+ <=> 3-Oxopimeloyl-CoA + NADH + H+ (R05305, EC 1.1.1.35). Catalysed by 3-hydroxyacyl-CoA dehydrogenase: MJA45_08510.
* 3-Oxopimeloyl-CoA <=> Glutaryl-CoA. 3-Oxopimeloyl-CoA + CoA <=> Glutaryl-CoA + Acetyl-CoA (R05586, EC 2.3.1.16). Catalysed by acetyl-CoA acyltransferase: MJA45_08515.
* Urea <=> HCO3-. Urea + 2 H2O <=> HCO3- + 2 Ammonia (R13420, EC 3.5.1.5). Catalysed by urease subunit alpha: ureC (MJA45_18010); urease subunit beta: ureB (MJA45_18015); urease subunit gamma: MJA45_18020.
* HCO3- <=> CO2. HCO3- + H+ <=> CO2 + H2O (R10092, EC 4.2.1.1). Catalysed by carbonic anhydrase: MJA45_16205.
* Starch <=> Dextrin. Starch <=> Dextrin + Maltose (R02112, EC 3.2.1.133). Catalysed by cyclomaltodextrinase / maltogenic alpha-amylase / neopullulanase: MJA45_07775.
* Cyclomaltodextrin <=> Maltodextrin. Cyclomaltodextrin + H2O <=> Maltodextrin (R03122, EC 3.2.1.54). Catalysed by cyclomaltodextrinase / maltogenic alpha-amylase / neopullulanase: MJA45_07775.
* Maltodextrin <=> Maltose. Maltodextrin + H2O <=> Maltose (R11262, EC 3.2.1.133). Catalysed by cyclomaltodextrinase / maltogenic alpha-amylase / neopullulanase: MJA45_07775.
* Maltose <=> D-Glucose. Maltose + H2O <=> 2 D-Glucose (R00028, EC 3.2.1.20). Catalysed by alpha-glucosidase: MJA45_14080.
* S-Adenosyl-L-homocysteine <=> S-Inosyl-L-homocysteine. S-Adenosyl-L-homocysteine + H2O <=> S-Inosyl-L-homocysteine + Ammonia (R00193, EC 3.5.4.28). Catalysed by 5-methylthioadenosine/S-adenosylhomocysteine deaminase: MJA45_16575.
* 4a-Hydroxytetrahydrobiopterin <=> Dihydrobiopterin. 4a-Hydroxytetrahydrobiopterin <=> Dihydrobiopterin + H2O (R04734, EC 4.2.1.96). Catalysed by 4a-hydroxytetrahydrobiopterin dehydratase: MJA45_10830.
* Tetrahydrobiopterin <=> 7,8-Dihydrobiopterin. Tetrahydrobiopterin + NADP+ <=> 7,8-Dihydrobiopterin + NADPH + H+ (R11765, EC 1.5.1.3). Catalysed by dihydrofolate reductase: MJA45_22125.
* Naringenin 7-O-beta-D-glucoside <=> Naringin. Naringin + H2O <=> Naringenin 7-O-beta-D-glucoside + beta-L-Rhamnose (R13064, EC 3.2.1.40). Catalysed by alpha-L-rhamnosidase: MJA45_09050, MJA45_13130, MJA45_14810, MJA45_20035, MJA45_27400.
* Naringenin <=> Naringenin 7-O-beta-D-glucoside. Naringenin 7-O-beta-D-glucoside + H2O <=> Naringenin + beta-D-Glucose (R13081, EC 3.2.1.21). Catalysed by beta-glucosidase: MJA45_23325, MJA45_23605.
* N-Acetylneuraminate <=> N-Acetyl-D-mannosamine. N-Acetylneuraminate <=> N-Acetyl-D-mannosamine + Pyruvate (R01811, EC 4.1.3.3). Catalysed by N-acetylneuraminate lyase: MJA45_27630.
* Ectoine <=> 5-Hydroxyectoine. Ectoine + 2-Oxoglutarate + Oxygen <=> 5-Hydroxyectoine + Succinate + CO2 (R08050, EC 1.14.11.55). Catalysed by ectoine hydroxylase: thpD (MJA45_02130).
* (S)-4-Hydroxymandelonitrile <=> Dhurrin. Dhurrin + H2O <=> (S)-4-Hydroxymandelonitrile + beta-D-Glucose (R10035, EC 3.2.1.21). Catalysed by beta-glucosidase: MJA45_23325, MJA45_23605.
* Galactosylceramide <=> GM4. Galactosylceramide + N-Acetylneuraminate <=> GM4 + H2O (R04018, EC 3.2.1.18). Catalysed by sialidase-1: MJA45_08645, MJA45_27605.
* Reduced FMN <=> FMN. Reduced FMN + NADP+ <=> FMN + NADPH + H+ (R05706, EC 1.5.1.38). Catalysed by FMN reductase: ssuE; FMN reductase (NADPH): nfsA (MJA45_02360).
* Reduced FMN <=> Prenylated FMNH2. Dimethylallyl phosphate + Reduced FMN <=> Prenylated FMNH2 + Orthophosphate (R11225, EC 2.5.1.129). Catalysed by flavin prenyltransferase: MJA45_16790.
* L-Ribulose 5-phosphate <=> L-Ribulose. ATP + L-Ribulose <=> ADP + L-Ribulose 5-phosphate (R02439, EC 2.7.1.16). Catalysed by L-ribulokinase: MJA45_20770.
* S-(Hydroxymethyl)glutathione <=> S-Formylglutathione. S-(Hydroxymethyl)glutathione + NAD+ <=> S-Formylglutathione + NADH + H+ (R06983, EC 1.1.1.284). Catalysed by S-(hydroxymethyl)glutathione dehydrogenase / alcohol dehydrogenase: MJA45_05550, MJA45_28210.
* D-Galacturonate <=> D-Galactaro-1,5-lactone. D-Galacturonate + NAD+ <=> D-Galactaro-1,5-lactone + NADH + H+ (R10841, EC 1.1.1.203). Catalysed by uronate dehydrogenase: MJA45_04955.
* Ureidoacrylate <=> Aminoacrylate. Ureidoacrylate + H2O <=> Aminoacrylate + Carbamate (R09980, EC 3.5.1.110). Catalysed by ureidoacrylate peracid hydrolase: MJA45_08765.
* 5-Oxoproline <=> L-Glutamate. ATP + 5-Oxoproline + 2 H2O <=> ADP + Orthophosphate + L-Glutamate (R00251, EC 3.5.2.9). Catalysed by 5-oxoprolinase (ATP-hydrolysing) subunit A: MJA45_13905.
* Streptomycin 6-phosphate <=> Streptomycin. ATP + Streptomycin <=> ADP + Streptomycin 6-phosphate (R02225, EC 2.7.1.72). Catalysed by streptomycin 6-kinase: MJA45_02150.
* Propanoate <=> Propanoyl-CoA. ATP + Propanoate + CoA <=> AMP + Diphosphate + Propanoyl-CoA (R00925, EC 6.2.1.1). Catalysed by acetyl-CoA synthetase: acsA.
* D-Tagatose 6-phosphate <=> D-Tagatose 1,6-bisphosphate. D-Tagatose 6-phosphate + ATP <=> D-Tagatose 1,6-bisphosphate + ADP (R03236, EC 2.7.1.11). Catalysed by 6-phosphofructokinase 1: pfkA.
* D-Tagatose 6-phosphate <=> D-Tagatose 1,6-bisphosphate. CTP + D-Tagatose 6-phosphate <=> CDP + D-Tagatose 1,6-bisphosphate (R03237, EC 2.7.1.11). Catalysed by 6-phosphofructokinase 1: pfkA.
* D-Tagatose 6-phosphate <=> D-Tagatose 1,6-bisphosphate. UTP + D-Tagatose 6-phosphate <=> UDP + D-Tagatose 1,6-bisphosphate (R03238, EC 2.7.1.11). Catalysed by 6-phosphofructokinase 1: pfkA.
* D-Tagatose 6-phosphate <=> D-Tagatose 1,6-bisphosphate. ITP + D-Tagatose 6-phosphate <=> IDP + D-Tagatose 1,6-bisphosphate (R03239, EC 2.7.1.11). Catalysed by 6-phosphofructokinase 1: pfkA.
* myo-Inositol 4-phosphate <=> myo-Inositol. myo-Inositol 4-phosphate + H2O <=> myo-Inositol + Orthophosphate (R01186, EC 3.1.3.25). Catalysed by myo-inositol-1(or 4)-monophosphatase: MJA45_02935, MJA45_03420.
* Putrescine <=> N-Acetylputrescine. Acetyl-CoA + Putrescine <=> CoA + N-Acetylputrescine (R01154, EC 2.3.1.57). Catalysed by diamine N-acetyltransferase: MJA45_14145.
* 3,4-Dihydroxymandelaldehyde <=> 3,4-Dihydroxyphenylethyleneglycol. 3,4-Dihydroxyphenylethyleneglycol + NAD+ <=> 3,4-Dihydroxymandelaldehyde + NADH + H+ (R04880, EC 1.1.1.1). Catalysed by S-(hydroxymethyl)glutathione dehydrogenase / alcohol dehydrogenase: MJA45_05550, MJA45_28210.
* Creatinine <=> Creatine. Creatinine + H2O <=> Creatine (R01884, EC 3.5.2.10). Catalysed by creatinine amidohydrolase: MJA45_08555, MJA45_14370.
* L-Glutamate 5-semialdehyde <=> L-Glutamate. L-Glutamate 5-semialdehyde + NAD+ + H2O <=> L-Glutamate + NADH + H+ (R00245, EC 1.2.1.88). Catalysed by 1-pyrroline-5-carboxylate dehydrogenase: pruA.
* 3'-Phosphoadenylyl sulfate <=> Adenylyl sulfate. 3'-Phosphoadenylyl sulfate + H2O <=> Adenylyl sulfate + Orthophosphate (R00508, EC 3.1.3.7). Catalysed by bifunctional oligoribonuclease and PAP phosphatase NrnA: MJA45_12390.
* D-Galactose <=> D-Tagatose (R13545, EC 5.3.1.4). Catalysed by L-arabinose isomerase: araA.
* Arabinan <=> L-Arabinose. Arabinan + H2O <=> Arabinan + L-Arabinose (R01762, EC 3.2.1.55). Catalysed by alpha-L-arabinofuranosidase: MJA45_05555, MJA45_08820.
* Lactose <=> alpha-D-Glucose + D-Galactose. Lactose + H2O <=> alpha-D-Glucose + D-Galactose (R01678, EC 3.2.1.23). Catalysed by beta-galactosidase: MJA45_09145, MJA45_10330, MJA45_11455, galA (MJA45_13625), MJA45_17960.
* Raffinose <=> Sucrose. Raffinose + H2O <=> D-Galactose + Sucrose (R01103, EC 3.2.1.22). Catalysed by alpha-galactosidase: MJA45_19580; alpha-galactosidase: MJA45_08705, MJA45_23820.

The pathway described above: Metabolic pathways - Paenibacillus aurantius
KEGG pathway paun01100
